M_xanthus_V4_efflux_P_B_subtilis (BondonMickael/M_xanthus-E_coli-Predation): Tyrosine metabolism
Organism: an organism or community that the file does not name
6 reactions and 6 genes.
The model file names no subsystems; reactions are grouped by the subsystem or pathway that their identifiers have in BiGG, VMH, KEGG or MetaCyc, so a group may be only a fragment of its pathway.

reaction | equation | compartment | EC | gene rule | PMID
rxn02885_c: rxn02885 | 2-Oxohept-3-enedioate <-> 2-Hydroxyhepta-2,4-dienedioate | cytosol | 5.3.3.- | MXAN_5926 | -
rxn01825_c: Homogentisate:oxygen 1,2-oxidoreductase (decyclizing) | Homogentisate + O2 -> 4-Maleylacetoacetate + H+ | cytosol | 1.13.11.5 | MXAN_2787 | -
rxn02276_c: 4-Maleylacetoacetate cis-trans-isomerase | 4-Maleylacetoacetate <-> Fumarylacetoacetate | cytosol | 5.2.1.2 | MXAN_6348 and MXAN_0874 | -
rxn00993_c: 4-fumarylacetoacetate fumarylhydrolase [c] | Acetoacetate + Fumarate + H+ <-> Fumarylacetoacetate + H2O | cytosol | 3.7.1.2 | MXAN_6349 and MXAN_5926 | -
rxn03055_c: 5-carboxymethyl-2-hydroxymuconic-semialdehyde:NAD+ oxidoreductase | 5-Carboxymethyl-2-hydroxymuconic semialdehyde + H2O + NAD -> 5-Carboxymethyl-2-hydroxymuconate + 2 H+ + NADH | cytosol | 1.1.1.312, 1.2.1.60, 1.2.1.45 | MXAN_0921 | -
rxn03041_c: 5-Oxopent-3-ene-1,2,5-tricarboxylate carboxy-lyase | 5-Carboxy-2-oxohept-3-enedioate + H+ -> 2-Hydroxyhepta-2,4-dienedioate + CO2 | cytosol | 4.1.1.68 | MXAN_5926 or MXAN_5926 | -

Genes: MXAN_5926, MXAN_2787, MXAN_0921, MXAN_6349, MXAN_6348, MXAN_0874